AGORA2 Acinetobacter lwoffii TG19636: Urea cycle
Organism: Acinetobacter lwoffii TG19636
9 reactions and 12 genes.

reaction | equation | compartment | EC | gene rule | PMID
ACGS: N-acetylglutamate synthase | Acetyl-CoA + L-glutamate -> N-acetyl-L-glutamate(2-) + CoA + H+ | cytosol | 2.3.1.1 | 1221307.3.1016_19_1.peg or 1221307.3.1016_19_1.peg or 1221307.3.1415_1.peg | -
ACODAr: Acetylornithine deacetylase, reversible | N(2)-acetyl-L-ornithine + H2O <-> Acetate + Ornithine | cytosol | 3.5.1.14, 3.5.1.16 | 1221307.3.2155_14.peg or 1221307.3.2797_8.peg | -
GLYAMDTRc: Glycine Amidinotransferase, Cytosolic | L-arginine + Glycine <-> guanidinoacetic acid + Ornithine | cytosol | 2.1.4.1 | B799_RS0108605 or WP_005266200.1 | -
OCBT: ornithine carbamoyltransferase | Carbamoyl phosphate + Ornithine <-> L-citrulline + H+ + phosphate | cytosol | 2.1.3.3 | 1221307.3.900_21.peg | -
ORNDC: Ornithine Decarboxylase | H+ + Ornithine -> CO2 + Putrescine | cytosol | 4.1.1.17 | WP_000269909.1 or WP_004280507.1 or B799_RS0113185 | -
SPMS: Spermidine Synthase | S-Adenosylmethioninamine + Putrescine -> 5-Methylthioadenosine + H+ + Spermidine | cytosol | 2.5.1.16 | - | -
AGPR: N-acetyl-g-glutamyl-phosphate reductase | 2-acetamido-5-oxopentanoate + NADP+ + phosphate <-> N-acetyl-L-gamma-glutamyl phosphate(3-) + H+ + NADPH | cytosol | 1.2.1.38 | 1221307.3.1825_5.peg | -
G5SADs: L-Glutamate 5-Semialdehyde Dehydratase (Spontaneous) | L-Glutamate 5-semialdehyde -> 1-Pyrroline-5-carboxylate + H2O + H+ | cytosol | - | - | -
r0156: L-Glutamine:Pyruvate Aminotransferase | L-glutamine + Pyruvate -> 2-oxoglutaramate + L-alanine | cytosol | 2.6.1.15 | WP_004280267.1 | -